One subsystem of Gut microbiome atlas model msp_0198, a genome-scale metabolic model of Coprobacter secundus == Gabonia massiliensis (metagenomic species pangenome msp_0198): 4 reactions.
The model file names no subsystems; reactions are grouped by the subsystem or pathway that their identifiers have in BiGG, VMH, KEGG or MetaCyc, so a group may be only a fragment of its pathway.

1. L-Aspartate 1-carboxy-lyase, EC 4.1.1.11, 4.1.1.15
   L-Aspartate + H+ -> CO2 + beta-Alanine  (cytosol)

2. (R)-Pantoate:beta-alanine ligase (AMP-forming), EC 6.3.2.1
   ATP + beta-Alanine + Pantoate -> PPi + AMP + PAN  (cytosol)

3. beta-Aminopropion aldehyde:NAD+ oxidoreductase, EC 1.2.1.3
   H2O + NAD + 3-Aminopropanal -> NADH + 2 H+ + beta-Alanine  (cytosol)

4. Propanoyl-CoA:(acceptor) 2,3-oxidoreductase, EC 1.3.99.3
   Acrylyl-CoA + FADH2 -> FAD + Propionyl-CoA  (cytosol)

Subsystem: beta-Alanine metabolism